# Cardiolipin Biosynthesis CL(13:0/i-18:0/i-18:0/i-18:0) (SMP0198502)

Organism: Homo sapiens
Category: Metabolite Pathway / Metabolic

## Summary
Cardiolipin (CL) is an important component of the inner mitochondrial membrane where it constitutes about 20% of the total lipid composition. It is essential for the optimal function of numerous enzymes that are involved in mitochondrial energy metabolism (Wikipedia). Cardiolipin biosynthesis occurs mainly in the mitochondria, but there also exists an alternative synthesis route for CDP-diacylglycerol that takes place in the endoplasmic reticulum. This second route may supplement this pathway. All membrane-localized enzymes are coloured dark green in the image. First, dihydroxyacetone phosphate (or glycerone phosphate) from glycolysis is used by the cytosolic enzyme glycerol-3-phosphate dehydrogenase [NAD(+)] to synthesize sn-glycerol 3-phosphate. Second, the mitochondrial outer membrane enzyme glycerol-3-phosphate acyltransferase esterifies an acyl-group to the sn-1 position of sn-glycerol 3-phosphate to form 1-acyl-sn-glycerol 3-phosphate (lysophosphatidic acid or LPA). Third, the enzyme 1-acyl-sn-glycerol-3-phosphate acyltransferase converts LPA into phosphatidic acid (PA or 1,2-diacyl-sn-glycerol 3-phosphate) by esterifying an acyl-group to the sn-2 position of the glycerol backbone. PA is then transferred to the inner mitochondrial membrane to continue cardiolipin synthesis. Fourth, magnesium-dependent phosphatidate cytidylyltransferase catalyzes the conversion of PA into CDP-diacylglycerol. Fifth, CDP-diacylglycerol--glycerol-3-phosphate 3-phosphatidyltransferase synthesizes phosphatidylglycerophosphate (PGP). Sixth, phosphatidylglycerophosphatase and protein-tyrosine phosphatase dephosphorylates PGP to form phosphatidylglycerol (PG). Last, cardiolipin synthase catalyzes the synthesis of cardiolipin by transferring a phosphatidyl group from a second CDP-diacylglycerol to PG. It requires a divalent metal cation cofactor.

## Reactions among these elements
1. Dihydroxyacetone phosphate + NADH => Glycerol 3-phosphate + NAD; enzyme: Glycerol-3-phosphate dehydrogenase [NAD(+)], cytoplasmic (GPD1)

## Proteins
Glycerol-3-phosphate dehydrogenase [NAD(+)], cytoplasmic (GPD1, P21695); 1-Acyl-sn-glycerol-3-phosphate acyltransferase epsilon (AGPAT5, Q9NUQ2); Phosphatidate cytidylyltransferase 2 (CDS2, O95674); CDP-diacylglycerol--glycerol-3-phosphate 3-phosphatidyltransferase, mitochondrial (PGS1, Q32NB8); Phosphatidylglycerophosphatase and protein-tyrosine phosphatase 1 (PTPMT1, Q8WUK0); Cardiolipin synthase (CRLS1, Q9UJA2); Glycerol-3-phosphate acyltransferase

## Genes in the diagram
GPAM

## Metabolites
CDP-DG(i-18:0/i-18:0); Coenzyme A; Cytidine monophosphate; Cytidine triphosphate; Dihydroxyacetone phosphate; Glycerol 3-phosphate; Hydrogen Ion; Isooctadecanoyl-CoA; NAD; NADH; PG(16:0/16:0); Phosphate; Pyrophosphate; Tridecanoyl-CoA; Water

## References
PMID 16678169, PMID 21173190, PMID 22409430, PMID 18238778, PMID 16460752, PMID 24549054, PMID 7772607, PMID 14702039, PMID 17974005